Threonine and Lysine Metabolism in an organism or community that the file does not name
Subsystem of SRR9206179.asm1 (Gibbons-Lab/2021_microbiome_course_data), a genome-scale metabolic model of an organism or community that the file does not name. It holds 15 reactions and 21 genes.
The model file names no subsystems; reactions are grouped by the subsystem or pathway that their identifiers have in BiGG, VMH, KEGG or MetaCyc, so a group may be only a fragment of its pathway.

1. Aspartate kinase (ASPK), EC 2.7.2.4
   L-Aspartate + ATP <-> 4-Phospho-L-aspartate + ADP  (cytosol)
   Genes: k141_21_19 or k141_96_8
   Rhea 23776, 23777; KEGG R00480; MetaNetX MNXR96085

2. Aspartate-semialdehyde dehydrogenase (ASAD), EC 1.2.1.11
   L-Aspartate 4-semialdehyde + NADP+ + Phosphate <-> 4-Phospho-L-aspartate + H+ + NADPH  (cytosol)
   Genes: k141_89_65
   Rhea 24284, 24285; KEGG R02291; MetaNetX MNXR96039

3. L-allo-threonine dehydrogenase (ATHRDHr), EC 1.1.1.381
   L-Allo-threonine + NADP+ <-> L-2-Amino-3-oxobutanoate + H+ + NADPH  (cytosol)
   Genes: k141_5_11
   Rhea 30055, 30056; KEGG R10851; MetaNetX MNXR96121

4. Homoserine dehydrogenase (NADPH) (HSDy), EC 1.1.1.3
   L-Homoserine + NADP+ <-> L-Aspartate 4-semialdehyde + H+ + NADPH  (cytosol)
   Genes: k141_96_8
   Rhea 15761, 15762; KEGG R01775; MetaNetX MNXR100734

5. Dihydrodipicolinate synthase (DHDPS)
   L-Aspartate 4-semialdehyde + Pyruvate -> 2,3-Dihydrodipicolinate + 2 H2O + H+  (cytosol)
   Genes: k141_20_121
   Rhea 14845, 14846; MetaNetX MNXR125801

6. Dihydrodipicolinate reductase (NADPH) (DHDPRy), EC 1.3.1.26
   2,3-Dihydrodipicolinate + H+ + NADPH -> NADP+ + 2,3,4,5-Tetrahydrodipicolinate  (cytosol)
   Genes: k141_103_106
   MetaNetX MNXR134418

7. Tetrahydrodipicolinate succinylase (THDPS), EC 2.3.1.117
   H2O + Succinyl-CoA + 2,3,4,5-Tetrahydrodipicolinate -> CoA + N-Succinyl-2-L-amino-6-oxoheptanedioate  (cytosol)
   Genes: k141_39_161 or k141_42_1
   Rhea 17325, 17326; KEGG R04365; MetaNetX MNXR104806

8. Succinyldiaminopimelate transaminase (SDPTA), EC 2.6.1.17
   2-Oxoglutarate + N-Succinyl-LL-2,6-diaminoheptanedioate <-> L-Glutamate + N-Succinyl-2-L-amino-6-oxoheptanedioate  (cytosol)
   Genes: k141_103_39 or k141_38_101 or k141_39_56 or k141_6_262 or k141_86_62
   Rhea 11960, 11961; KEGG R04475; MetaNetX MNXR104301

9. Succinyl-diaminopimelate desuccinylase (SDPDS), EC 3.5.1.18
   H2O + N-Succinyl-LL-2,6-diaminoheptanedioate -> LL-2,6-Diaminoheptanedioate + Succinate  (cytosol)
   Genes: k141_75_210
   Rhea 22608, 22609; KEGG R02734; MetaNetX MNXR104300

10. Diaminopimelate epimerase (DAPE), EC 5.1.1.7
   LL-2,6-Diaminoheptanedioate <-> Meso-2,6-Diaminoheptanedioate  (cytosol)
   Genes: k141_54_12
   Rhea 15393, 15394; KEGG R02735; MetaNetX MNXR97143

11. Diaminopimelate decarboxylase (DAPDC), EC 4.1.1.20
   Meso-2,6-Diaminoheptanedioate + H+ -> CO2 + L-Lysine  (cytosol)
   Genes: k141_21_18
   Rhea 15101, 15102; KEGG R00451; MetaNetX MNXR97141

12. Lysine decarboxylase (LYSDC), EC 4.1.1.18
   H+ + L-Lysine -> 1,5-Diaminopentane + CO2  (cytosol)
   Genes: k141_35_45
   Rhea 22352, 22353; KEGG R00462; MetaNetX MNXR101256

13. L-allo-Threonine Aldolase (THRA2)
   L-Allo-threonine -> Acetaldehyde + Glycine  (cytosol)
   Genes: k141_25_47 or k141_61_70

14. Threonine synthase (THRS), EC 4.2.3.1
   H2O + O-Phospho-L-homoserine -> Phosphate + L-Threonine  (cytosol)
   Genes: k141_96_10
   Rhea 10840, 10841; KEGG R01466; MetaNetX MNXR104846

15. Threonine aldolase (THRA), EC 4.1.2.48, 4.1.2.5
   L-Threonine -> Acetaldehyde + Glycine  (cytosol)
   Genes: k141_25_47 or k141_42_31 or k141_61_70
   Rhea 19625, 19626; KEGG R00751; MetaNetX MNXR104833